Model Exported from COBRA Toolbox (hongzhonglu/yeast_GEM_multi_omics_analysis): Fatty acid biosynthesis
Organism: Saccharomyces cerevisiae S288C
31 reactions and 12 genes.

1. acetyl-CoA ACP transacylase (r_0099)
   acetyl-CoA + ACP1 ⇌ acetyl-ACP + CoA  (cytoplasm)
   Genes: ACP1 [YKL192C]

2. acetyl-CoA carboxylase, reaction (r_0109)
   acetyl-CoA + ATP + bicarbonate → ADP + H+ + malonyl-CoA + phosphate  (cytoplasm)
   Genes: BPL1 [YDL141W] and ACC1 [YNR016C]

3. fatty-acyl-CoA synthase (n-C16:0CoA) (r_2140)
   acetyl-CoA + 21 H+ + 7 malonyl-CoA + 14 NADPH → 7 CO2 + 7 CoA + 7 H2O + 14 NADP(+) + palmitoyl-CoA  (cytoplasm)
   Genes: FAS1 [YKL182W] and FAS2 [YPL231W]

4. fatty-acyl-CoA synthase (n-C18:0CoA) (r_2141)
   acetyl-CoA + 24 H+ + 8 malonyl-CoA + 16 NADPH → 8 CO2 + 8 CoA + 8 H2O + 16 NADP(+) + stearoyl-CoA  (cytoplasm)
   Genes: FAS1 [YKL182W] and FAS2 [YPL231W]

5. malonyl-CoA-ACP transacylase (r_0721)
   malonyl-CoA + ACP1 ⇌ carboxyacetyl-ACP + CoA  (cytoplasm)
   Genes: ACP1 [YKL192C] and MCT1 [YOR221C]

6. 3-hydroxyacyl-thioester dehydratase (trans-but-2-enoyl-ACP) (r_2148)
   3-hydroxybutanoyl-ACP ⇌ H2O + trans-but-2-enoyl-ACP  (cytoplasm)
   Genes: HTD2 [YHR067W]

7. 3-hydroxyacyl-thioester dehydratase (trans-hex-2-enoyl-ACP) (r_2149)
   3-hydroxyhexanoyl-ACP ⇌ H2O + trans-hex-2-enoyl-ACP  (cytoplasm)
   Genes: HTD2 [YHR067W]

8. 3-hydroxyacyl-thioester dehydratase (trans-oct-2-enoyl-ACP) (r_2150)
   3-hydroxyoctanoyl-ACP ⇌ H2O + trans-oct-2-enoyl-ACP  (cytoplasm)
   Genes: HTD2 [YHR067W]
   Note: MetaNetX ID curated (PR #220)

9. fatty-acid--CoA ligase (dodecanoate), ER membrane (r_2194)
   CoA + ATP + laurate ⇌ lauroyl-CoA + AMP + diphosphate  (cytoplasm)
   Genes: FAA1 [YOR317W]

10. fatty-acid--CoA ligase (tetradecanoate), ER membrane (r_2195)
   CoA + ATP + myristate ⇌ myristoyl-CoA + AMP + diphosphate  (cytoplasm)
   Genes: FAA4 [YMR246W] or FAA1 [YOR317W]

11. fatty-acid--CoA ligase (hexadecanoate), ER membrane (r_2196)
   CoA + ATP + palmitate ⇌ palmitoyl-CoA + AMP + diphosphate  (cytoplasm)
   Genes: FAA4 [YMR246W] or FAA1 [YOR317W]

12. fatty-acid--CoA ligase (hexadecenoate), ER membrane (r_2197)
   CoA + ATP + palmitoleate ⇌ palmitoleoyl-CoA(4-) + AMP + diphosphate  (cytoplasm)
   Genes: FAA4 [YMR246W] or FAA1 [YOR317W]

13. fatty-acid--CoA ligase (octadecanoate), ER membrane (r_2198)
   CoA + ATP + stearate ⇌ stearoyl-CoA + AMP + diphosphate  (cytoplasm)
   Genes: FAA4 [YMR246W] or FAA1 [YOR317W]

14. fatty-acid--CoA ligase (octadecenoate), ER membrane (r_2199)
   CoA + ATP + oleate ⇌ oleoyl-CoA + AMP + diphosphate  (cytoplasm)
   Genes: FAA4 [YMR246W] or FAA1 [YOR317W]

15. fatty-acid--CoA ligase (dodecanoate), lipid particle (r_2200)
   CoA + ATP + laurate ⇌ diphosphate + AMP + lauroyl-CoA  (cytoplasm)
   Genes: FAA1 [YOR317W]

16. fatty-acid--CoA ligase (tetradecanoate), lipid particle (r_2201)
   CoA + ATP + myristate ⇌ diphosphate + AMP + myristoyl-CoA  (cytoplasm)
   Genes: FAA4 [YMR246W] or FAA1 [YOR317W]

17. fatty-acid--CoA ligase (hexadecanoate), lipid particle (r_2202)
   CoA + ATP + palmitate ⇌ diphosphate + AMP + palmitoyl-CoA  (cytoplasm)
   Genes: FAA4 [YMR246W] or FAA1 [YOR317W]

18. fatty-acid--CoA ligase (hexadecenoate), lipid particle (r_2203)
   CoA + ATP + palmitoleate ⇌ diphosphate + AMP + palmitoleoyl-CoA(4-)  (cytoplasm)
   Genes: FAA4 [YMR246W] or FAA1 [YOR317W]

19. fatty-acid--CoA ligase (octadecanoate), lipid particle (r_2204)
   CoA + ATP + stearate ⇌ diphosphate + AMP + stearoyl-CoA  (cytoplasm)
   Genes: FAA4 [YMR246W] or FAA1 [YOR317W]

20. fatty-acid--CoA ligase (octadecenoate), lipid particle (r_2205)
   CoA + ATP + oleate ⇌ diphosphate + AMP + oleoyl-CoA  (cytoplasm)
   Genes: FAA4 [YMR246W] or FAA1 [YOR317W]

21. fatty-acid--CoA ligase (arachidate), cell envelope (r_2209)
   ATP + CoA + arachidate ⇌ AMP + diphosphate + icosanoyl-CoA  (cytoplasm)
   Genes: FAA3 [YIL009W]

22. fatty-acid--CoA ligase (behenate), cell envelope (r_2210)
   ATP + CoA + behenate ⇌ AMP + diphosphate + docosanoyl-CoA  (cytoplasm)
   Genes: FAA3 [YIL009W]

23. fatty-acid--CoA ligase (lignoceric acid), cell envelope (r_2211)
   ATP + CoA + lignoceric acid ⇌ AMP + diphosphate + tetracosanoyl-CoA  (cytoplasm)
   Genes: FAA3 [YIL009W]

24. fatty-acid--CoA ligase (cerotic acid), cell envelope (r_2212)
   ATP + CoA + cerotic acid ⇌ AMP + diphosphate + hexacosanoyl-CoA  (cytoplasm)
   Genes: FAA3 [YIL009W]

25. fatty-acid--CoA ligase (behenate), ER membrane (r_2213)
   CoA + ATP + behenate ⇌ docosanoyl-CoA + AMP + diphosphate  (cytoplasm)
   Genes: FAT1 [YBR041W]

26. fatty-acid--CoA ligase (lignoceric acid), ER membrane (r_2214)
   CoA + ATP + lignoceric acid ⇌ tetracosanoyl-CoA + AMP + diphosphate  (cytoplasm)
   Genes: FAT1 [YBR041W]

27. fatty-acid--CoA ligase (cerotic acid), ER membrane (r_2215)
   CoA + ATP + cerotic acid ⇌ hexacosanoyl-CoA + AMP + diphosphate  (cytoplasm)
   Genes: FAT1 [YBR041W]

28. fatty-acid--CoA ligase (behenate), lipid particle (r_2216)
   CoA + ATP + behenate ⇌ diphosphate + AMP + docosanoyl-CoA  (cytoplasm)
   Genes: FAT1 [YBR041W]

29. fatty-acid--CoA ligase (lignoceric acid), lipid particle (r_2217)
   CoA + ATP + lignoceric acid ⇌ diphosphate + AMP + tetracosanoyl-CoA  (cytoplasm)
   Genes: FAT1 [YBR041W]

30. fatty-acid--CoA ligase (cerotic acid), lipid particle (r_2218)
   CoA + ATP + cerotic acid ⇌ diphosphate + AMP + hexacosanoyl-CoA  (cytoplasm)
   Genes: FAT1 [YBR041W]

31. long-chain-fatty-acid---CoA ligase (r_4584)
   ATP + CoA + (9Z,12Z)-octadecadienoate → AMP + diphosphate + trans-2,cis-9-octadecadienoyl-CoA  (cytoplasm)
   Genes: FAA1 [YOR317W] or FAA2 [YER015W] or FAA4 [YMR246W] or FAA3 [YIL009W]
   Note: metabolites observed in metabolomics data (PR #156)